Heme synthesis in Mycobacterium abscessus M152
Subsystem of AGORA2 Mycobacterium abscessus M152, a genome-scale metabolic model of Mycobacterium abscessus M152, version 2.01. It holds 10 reactions and 9 genes.
Reactions are grouped by the subsystem they have in other AGORA2 strains.

- L-Glutamate 1-semialdehyde <-> 5-Amino-4-oxopentanoate in the cytoplasm. glutamate-1-semialdehyde aminotransferase (EC 5.4.3.8), encoded by Y1I_RS0124155. MetaNetX MNXR2422.
- 2 5-Amino-4-oxopentanoate -> 2 H2O + H+ + Porphobilinogen in the cytoplasm. Porphobilinogen Synthase (EC 4.2.1.24), encoded by Y1I_RS0124210. Rhea 24067; KEGG R00036; MetaNetX MNXR103095.
- H2O + 4 Porphobilinogen -> Hydroxymethylbilane + 4 Ammonium in the cytoplasm. Hydroxymethylbilane Synthase (EC 2.5.1.61, 4.3.1.8), encoded by Y1I_RS0124220. Rhea 13188; KEGG R00084; MetaNetX MNXR100658.
- Hydroxymethylbilane -> H2O + Uroporphyrinogen III in the cytoplasm. Uroporphyrinogen-Iii Synthase (EC 4.2.1.75), encoded by Y1I_RS0124215. KEGG R03165; MetaNetX MNXR105139.
- 4 H+ + Uroporphyrinogen III -> 4 CO2 + Coproporphyrinogen III in the cytoplasm. Uroporphyrinogen Decarboxylase (Uroporphyrinogen Iii) (EC 4.1.1.37), encoded by Y1I_RS0105140. KEGG R03197; MetaNetX MNXR105140.
- Coproporphyrinogen III + 2 H+ + O2 -> 2 CO2 + 2 H2O + Protoporphyrinogen IX in the cytoplasm. Coproporphyrinogen Oxidase (O2 Required) (EC 1.3.3.3), encoded by Y1I_RS0104440. Rhea 18260; KEGG R03220; MetaNetX MNXR96880.
- 3 O2 + 2 Protoporphyrinogen IX -> 6 H2O + 2 Protoporphyrin in the cytoplasm. protoporphyrin hydrolase (EC 1.3.3.4), encoded by Y1I_RS0105135. MetaNetX MNXR69777.
- Fe2+ + Protoporphyrin -> 2 H+ + Protoheme in the cytoplasm. Ferrochelatase, Cytosol, encoded by Y1I_RS0117665. MetaNetX MNXR70157.
- Farnesyl diphosphate + H2O + Protoheme -> Heme O + Diphosphate in the cytoplasm. Heme O synthase (EC 2.5.1.-), encoded by Y1I_RS0117480. MetaNetX MNXR83103.
- UroporphyrinogenI + 4 H+ -> 4 CO2 + Coproporphyrinogen I in the cytoplasm. uroporphyrinogen decarboxylase (uroporphyrinogen I) (EC 4.1.1.37), encoded by Y1I_RS0105140. MetaNetX MNXR5289.